Cardiolipin Biosynthesis CL(i-12:0/a-17:0/a-15:0/a-21:0)[rac] (SMP0367144)

Organism: Homo sapiens
Category: Metabolite Pathway / Metabolic

Summary
Cardiolipin (CL) is an important component of the inner mitochondrial membrane where it constitutes about 20% of the total lipid composition. It is essential for the optimal function of numerous enzymes that are involved in mitochondrial energy metabolism (Wikipedia). Cardiolipin biosynthesis occurs mainly in the mitochondria, but there also exists an alternative synthesis route for CDP-diacylglycerol that takes place in the endoplasmic reticulum. This second route may supplement this pathway. All membrane-localized enzymes are coloured dark green in the image. First, dihydroxyacetone phosphate (or glycerone phosphate) from glycolysis is used by the cytosolic enzyme glycerol-3-phosphate dehydrogenase [NAD(+)] to synthesize sn-glycerol 3-phosphate. Second, the mitochondrial outer membrane enzyme glycerol-3-phosphate acyltransferase esterifies an acyl-group to the sn-1 position of sn-glycerol 3-phosphate to form 1-acyl-sn-glycerol 3-phosphate (lysophosphatidic acid or LPA). Third, the enzyme 1-acyl-sn-glycerol-3-phosphate acyltransferase converts LPA into phosphatidic acid (PA or 1,2-diacyl-sn-glycerol 3-phosphate) by esterifying an acyl-group to the sn-2 position of the glycerol backbone. PA is then transferred to the inner mitochondrial membrane to continue cardiolipin synthesis. Fourth, magnesium-dependent phosphatidate cytidylyltransferase catalyzes the conversion of PA into CDP-diacylglycerol. Fifth, CDP-diacylglycerol--glycerol-3-phosphate 3-phosphatidyltransferase synthesizes phosphatidylglycerophosphate (PGP). Sixth, phosphatidylglycerophosphatase and protein-tyrosine phosphatase dephosphorylates PGP to form phosphatidylglycerol (PG). Last, cardiolipin synthase catalyzes the synthesis of cardiolipin by transferring a phosphatidyl group from a second CDP-diacylglycerol to PG. It requires a divalent metal cation cofactor.

Reactions among these elements
1. Dihydroxyacetone phosphate + NADH => Glycerol 3-phosphate + NAD; enzyme: Glycerol-3-phosphate dehydrogenase [NAD(+)], cytoplasmic (GPD1)
2. Isododecanoyl-CoA + Glycerol 3-phosphate => Coenzyme A + LysoPA(i-12:0/0:0); enzyme: Glycerol-3-phosphate acyltransferase (GPAM)
3. LysoPA(i-12:0/0:0) + Anteisoheptadecanoyl-CoA => PA(i-12:0/a-17:0) + Coenzyme A; enzyme: 1-Acyl-sn-glycerol-3-phosphate acyltransferase epsilon (AGPAT5)
4. Cytidine triphosphate + PA(i-12:0/a-17:0) => Pyrophosphate + CDP-DG(i-12:0/a-17:0); enzyme: Phosphatidate cytidylyltransferase 2 (CDS2)
5. CDP-DG(i-12:0/a-17:0) + Glycerol 3-phosphate => PGP(i-12:0/a-17:0) + Cytidine monophosphate; enzyme: CDP-diacylglycerol--glycerol-3-phosphate 3-phosphatidyltransferase, mitochondrial (PGS1)

Proteins
Glycerol-3-phosphate dehydrogenase [NAD(+)], cytoplasmic (GPD1, P21695); 1-Acyl-sn-glycerol-3-phosphate acyltransferase epsilon (AGPAT5, Q9NUQ2); Phosphatidate cytidylyltransferase 2 (CDS2, O95674); CDP-diacylglycerol--glycerol-3-phosphate 3-phosphatidyltransferase, mitochondrial (PGS1, Q32NB8); Phosphatidylglycerophosphatase and protein-tyrosine phosphatase 1 (PTPMT1, Q8WUK0); Cardiolipin synthase (CRLS1, Q9UJA2); Glycerol-3-phosphate acyltransferase

Genes in the diagram
GPAM

Metabolites
Anteisoheptadecanoyl-CoA; CDP-DG(a-15:0/a-21:0); CDP-DG(i-12:0/a-17:0); Coenzyme A; Cytidine monophosphate; Cytidine triphosphate; Dihydroxyacetone phosphate; Glycerol 3-phosphate; Hydrogen Ion; Isododecanoyl-CoA; LysoPA(i-12:0/0:0); NAD; NADH; PA(i-12:0/a-17:0); PG(16:0/16:0); PGP(i-12:0/a-17:0); Phosphate; Pyrophosphate; Water

References
PMID 16678169, PMID 21173190, PMID 22409430, PMID 18238778, PMID 16460752, PMID 24549054, PMID 7772607, PMID 14702039, PMID 17974005